1189613.3 (emmamglass/ProbioticsAndWomensHealth): beta-Alanine metabolism
Organism: Staphylococcus massiliensis CCUG 55927
3 reactions and 6 genes.
The model file names no subsystems; reactions are grouped by the subsystem or pathway that their identifiers have in BiGG, VMH, KEGG or MetaCyc, so a group may be only a fragment of its pathway.
The model names genes by KEGG entries, such as scap:AYP1020_1309. These are probably homologs, not this organism's own genes.

1. 3-aminopropanal:NAD+ oxidoreductase (rxn31895_c), EC 1.2.1.-, 1.2.1.19, 1.2.1.3
   3-Aminopropanal + H2O + NAD ⇌ beta-Alanine + NADH + 2 H+  (cytosol)
   Genes: scap:AYP1020_1309 or sld:T261_0279 or scoh:BZ166_08815 or sfq:C7J90_04995

2. Pantoate:Beta-Alanine Ligase (Amp-Forming) (rxn35352_c), EC 6.3.2.1
   Pantoate + ATP + beta-Alanine → PPi + AMP + 2 H+ + PAN  (cytosol)
   Genes: sscu:CEP64_10625

3. 3-Hydroxypropionyl-CoA hydro-lyase (rxn32064_c), EC 4.2.1.116, 4.2.1.17
   3-Hydroxypropanoyl-CoA ⇌ Acrylyl-CoA + H2O  (cytosol)
   Genes: dex:HWD60_13890

Genes: scap:AYP1020_1309, sld:T261_0279, scoh:BZ166_08815, sfq:C7J90_04995, dex:HWD60_13890, sscu:CEP64_10625